# Base excision repair - Rickettsia massiliae AZT80
KEGG pathway rmi03410
Organism: Rickettsia massiliae AZT80 (Prokaryotes > Bacteria > Alphaproteobacteria > Rickettsia)
The steps and any description are KEGG's general ones. This genome's genes are matched to them by orthology.
Class: Genetic Information Processing > Replication and repair

Base excision repair (BER) is the predominant DNA damage repair pathway for the processing of small base lesions, derived from oxidation and alkylation damages. BER is normally defined as DNA repair initiated by lesion-specific DNA glycosylases and completed by either of the two sub-pathways: short-patch BER where only one nucleotide is replaced and long-patch BER where 2-13 nucleotides are replaced. Each sub-pathway of BER relies on the formation of protein complexes that assemble at the site of the DNA lesion and facilitate repair in a coordinated fashion. This process of complex formation appears to provide an increase in specificity and efficiency to the BER pathway, thereby facilitating the maintenance of genome integrity by preventing the accumulation of highly toxic repair intermediates.

Genes
- RMB_02155: endonuclease III [K10773; EC 3.2.2.-, 4.2.99.18]
- RMB_05640: 3-methyladenine DNA glycosylase [K03652; EC 3.2.2.21]
- RMB_02740: formamidopyrimidine/5-formyluracil/5-hydroxymethyluracil DNA glycosylase [K10563; EC 3.2.2.23, 4.2.99.18]
- RMB_07000: uracil-DNA glycosylase [K21929; EC 3.2.2.27]
- RMB_06415: exodeoxyribonuclease III [K01142; EC 3.1.11.2]
- RMB_02795: exodeoxyribonuclease III [K01142; EC 3.1.11.2]
- RMB_04505: single-stranded-DNA-specific exonuclease RecJ [K07462; EC 3.1.-.-]
- ligA (RMB_02430): NAD-dependent DNA ligase LigA [K01972; EC 6.5.1.2]
